AGORA2 Campylobacter coli 151 9: Inositol phosphate metabolism
Organism: Campylobacter coli 151 9
5 reactions and 6 genes.

1. 1-Phosphatidyl-1D-Myo-Inositol-3, 4-Bisphosphate 4-Phosphohydrolase, EC 3.1.3.66
   H2O + 1-phosphatidyl-1D-myo-inositol 3,4-bisphosphate(5-) => 1-phosphatidyl-1D-myo-inositol 3-phosphate(3-) + phosphate  (cytosol)
   Genes: CCO8_RS02305

2. Inositol-1, 4, 5-Trisphosphate 3-Kinase
   ATP + 1D-myo-inositol 1,4,5-trisphosphate(6-) => ADP + H+ + 1D-myo-inositol 1,3,4,5-tetrakisphosphate(8-)  (cytosol)
   Genes: WP_002783776.1 or CCO8_RS08320

3. Inositol-3, 4-Bisphosphate 4-Phosphatase, EC 3.1.3.66
   H2O + 1D-myo-Inositol 3,4-bisphosphate => 1D-myo-inositol 3-phosphate(2-) + phosphate  (cytosol)
   Genes: CCO8_RS02305

4. myo-Inositol-hexakisphosphate 6-phosphohydrolase
   H2O + myo-inositol hexakisphosphate(12-) <=> myo-inositol 1,3,4,5,6-pentakisphosphate(10-) + phosphate  (cytosol)
   Genes: CCO8_RS05585 or CCO8_RS02780

5. ATP:1-phosphatidyl-1D-myo-inositol-4-phosphate 5-phosphotransferase
   ATP + 1-phosphatidyl-1D-myo-inositol 4-phosphate(3-) <=> ADP + H+ + phosphatidylinositol 4,5-bisphosphate  (cytosol)
   Genes: FOC43_RS05530 [WP_002778323.1]

Genes: CCO8_RS02305, WP_002783776.1, CCO8_RS08320, CCO8_RS05585, CCO8_RS02780, FOC43_RS05530